Biosynthesis of nucleotide sugars - Boseongicola sp. MH-Pat-all_autometa_1-3
KEGG pathway bosg01250
Organism: Boseongicola sp. MH-Pat-all_autometa_1-3 (Prokaryotes > Bacteria > Alphaproteobacteria > Boseongicola)
Genes are placed on KEGG's reference pathway by orthology. The organism may not use every step.
Only part of this genome's gene assignments is listed here.
Class: Pathway map

UDP-MurNAc biosynthesis, Fru-6P => UDP-MurNAc (module M00995, complete in this genome):
Step 1: D-Fructose 6-phosphate => D-Glucosamine 6-phosphate. Reaction R00768.
Step 2: D-Glucosamine 6-phosphate => alpha-D-Glucosamine 1-phosphate. Reaction R02060.
Step 3: alpha-D-Glucosamine 1-phosphate => N-Acetyl-alpha-D-glucosamine 1-phosphate. Acetyl-CoA + alpha-D-Glucosamine 1-phosphate <=> CoA + N-Acetyl-alpha-D-glucosamine 1-phosphate (R05332, EC 2.3.1.157). Catalysed by bifunctional UDP-N-acetylglucosamine pyrophosphorylase / glucosamine-1-phosphate N-acetyltransferase: glmU (GKR98_06220).
Step 4: N-Acetyl-alpha-D-glucosamine 1-phosphate => UDP-N-acetyl-alpha-D-glucosamine. UTP + N-Acetyl-alpha-D-glucosamine 1-phosphate <=> Diphosphate + UDP-N-acetyl-alpha-D-glucosamine (R00416, EC 2.7.7.23). Catalysed by bifunctional UDP-N-acetylglucosamine pyrophosphorylase / glucosamine-1-phosphate N-acetyltransferase: glmU.
Step 5: UDP-N-acetyl-alpha-D-glucosamine => UDP-N-acetyl-3-(1-carboxyvinyl)-D-glucosamine. Phosphoenolpyruvate + UDP-N-acetyl-alpha-D-glucosamine <=> UDP-N-acetyl-3-(1-carboxyvinyl)-D-glucosamine + Orthophosphate (R00660, EC 2.5.1.7). Catalysed by UDP-N-acetylglucosamine 1-carboxyvinyltransferase: murA (GKR98_02510).
Step 6: UDP-N-acetyl-3-(1-carboxyvinyl)-D-glucosamine => UDP-N-acetylmuramate. UDP-N-acetylmuramate + NAD+ <=> UDP-N-acetyl-3-(1-carboxyvinyl)-D-glucosamine + NADH + H+ (R03191, EC 1.3.1.98). Catalysed by UDP-N-acetylmuramate dehydrogenase: murB (GKR98_08245). Alternatively: UDP-N-acetylmuramate + NADP+ <=> UDP-N-acetyl-3-(1-carboxyvinyl)-D-glucosamine + NADPH + H+ (R03192, EC 1.3.1.98). Catalysed by UDP-N-acetylmuramate dehydrogenase: murB.

dTDP-L-Rha biosynthesis, Glc-1P => dTDP-L-Rha (module M00793, complete in this genome):
Step 1: D-Glucose 1-phosphate => dTDP-glucose. dTTP + D-Glucose 1-phosphate <=> Diphosphate + dTDP-glucose (R02328, EC 2.7.7.24). Catalysed by glucose-1-phosphate thymidylyltransferase: rfbA (GKR98_09955).
Step 2: dTDP-glucose => dTDP-4-oxo-6-deoxy-D-glucose. dTDP-glucose <=> dTDP-4-oxo-6-deoxy-D-glucose + H2O (R06513, EC 4.2.1.46). Catalysed by dTDP-glucose 4,6-dehydratase: rfbB (GKR98_09945).
Step 3: dTDP-4-oxo-6-deoxy-D-glucose <=> dTDP-4-dehydro-beta-L-rhamnose (R06514, EC 5.1.3.13). Catalysed by dTDP-4-dehydrorhamnose 3,5-epimerase: rfbC (GKR98_09940).
Step 4: dTDP-4-dehydro-beta-L-rhamnose => dTDP-L-rhamnose. dTDP-L-rhamnose + NADP+ <=> dTDP-4-dehydro-beta-L-rhamnose + NADPH + H+ (R02777, EC 1.1.1.133). Catalysed by dTDP-4-dehydrorhamnose reductase: rfbD (GKR98_09950).

UDP-Glc biosynthesis, Glc => UDP-Glc (module M00549, complete in this genome):
Step 1: alpha-D-Glucose => alpha-D-Glucose 6-phosphate. Reaction R01786 or R02189.
Step 2: alpha-D-Glucose 6-phosphate => D-Glucose 1-phosphate. D-Glucose 1-phosphate <=> alpha-D-Glucose 6-phosphate (R00959, EC 5.4.2.2). Catalysed by phosphoglucomutase: GKR98_09570.
Step 3: D-Glucose 1-phosphate => UDP-glucose. UTP + D-Glucose 1-phosphate <=> Diphosphate + UDP-glucose (R00289, EC 2.7.7.9). Catalysed by UTP--glucose-1-phosphate uridylyltransferase: galU (GKR98_15250).

Further reactions:
  UDP-N-acetyl-alpha-D-glucosamine => UDP-2-acetamido-2,6-dideoxy-beta-L-arabino-hexos-4-ulose. UDP-N-acetyl-alpha-D-glucosamine <=> UDP-2-acetamido-2,6-dideoxy-beta-L-arabino-hexos-4-ulose + H2O (R09697, EC 4.2.1.115). Catalysed by UDP-N-acetylglucosamine 4,6-dehydratase: pseB (GKR98_10215).
  D-Mannose 6-phosphate <=> D-Mannose 1-phosphate (R01818, EC 5.4.2.8). Catalysed by phosphomannomutase: GKR98_08200.
  D-Arabinose 5-phosphate => 3-Deoxy-D-manno-octulosonate 8-phosphate. 3-Deoxy-D-manno-octulosonate 8-phosphate + Orthophosphate <=> Phosphoenolpyruvate + D-Arabinose 5-phosphate + H2O (R03254, EC 2.5.1.55). Catalysed by 2-dehydro-3-deoxyphosphooctonate aldolase (KDO 8-P synthase): kdsA (GKR98_02540).
  D-Glucose 1-phosphate => ADP-glucose. ATP + D-Glucose 1-phosphate <=> Diphosphate + ADP-glucose (R00948, EC 2.7.7.27). Catalysed by glucose-1-phosphate adenylyltransferase: glgC (GKR98_09585).

Modules complete in this genome:
  UDP-Glc biosynthesis, Glc => UDP-Glc (M00549)
  dTDP-L-Rha biosynthesis, Glc-1P => dTDP-L-Rha (M00793)
  UDP-GlcNAc biosynthesis, prokaryotes, Fru-6P => UDP-GlcNAc (M00909)
  UDP-MurNAc biosynthesis, Fru-6P => UDP-MurNAc (M00995)
